AGORA2 Vibrio fluvialis 560: Aminobenzoate degradation
Organism: Vibrio fluvialis 560
3 reactions and 3 genes.

reaction | equation | compartment | EC | gene rule | PMID
4 hydroxybenzoate carboxy lyase phenol forming | 4-hydroxybenzoate + H+ <-> CO2 + Phenol | cytosol | - | g.244760.CDS.1627 | -
4-Nitrophenyl phosphate phosphohydrolase | 4-nitrophenyl phosphate(2-) + H2O -> H+ + phosphate + 4-Hydroxynitrobenzene, p-Nitrophenol | cytosol | 3.1.3.1, 3.1.3.2, 3.1.3.41 | g.244760.CDS.2306 | -
Acylamide aminohydrolase | Benzamide + H2O -> benzoate + Ammonium | cytosol | 3.5.1.4 | g.244760.CDS.3625 | -

Genes: g.244760.CDS.1627, g.244760.CDS.2306, g.244760.CDS.3625